One subsystem of AGORA2 Streptococcus mutans SM1, a genome-scale metabolic model of Streptococcus mutans SM1, version 2.01: 6 reactions and 6 genes.

1. ATP:1D-Myo-Inositol-1, 3, 4, 6-Tetrakisphosphate 5-Phosphotransferase, EC 2.7.1.140
   ATP + myo-inositol 1,3,4,6-tetrakisphosphate(8-) → ADP + H+ + myo-inositol 1,3,4,5,6-pentakisphosphate(10-)  (cytosol)
   Genes: WP_002307313.1 or SMU98_RS01645 or SMU98_RS03540

2. myo-Inositol-hexakisphosphate 6-phosphohydrolase
   H2O + myo-inositol hexakisphosphate(12-) ⇌ myo-inositol 1,3,4,5,6-pentakisphosphate(10-) + phosphate  (cytosol)
   Genes: SMU98_RS05760

3. Myo-Inositol 1-Phosphatase, EC 3.1.3.25
   H2O + 1D-myo-inositol 1-phosphate(2-) → myo-inositol + phosphate  (cytosol)
   Genes: SMU98_RS07115

4. Myo-Inositol 3-Phosphatase, EC 3.1.3.25
   H2O + 1D-myo-inositol 3-phosphate(2-) → myo-inositol + phosphate  (cytosol)
   Genes: SMU98_RS07115

5. Myo-Inositol 4-Phosphatase, EC 3.1.3.25
   H2O + 1D-myo-inositol 4-phosphate(2-) → myo-inositol + phosphate  (cytosol)
   Genes: SMU98_RS07115

6. ATP:1-phosphatidyl-1D-myo-inositol-4-phosphate 5-phosphotransferase
   ATP + 1-phosphatidyl-1D-myo-inositol 4-phosphate(3-) ⇌ ADP + H+ + phosphatidylinositol 4,5-bisphosphate  (cytosol)
   Genes: WP_002275338.1

Subsystem: Inositol phosphate metabolism